One subsystem of MAG4 (Sahak212/metabolic_models), a genome-scale metabolic model of an organism or community that the file does not name: 57 reactions and 10 genes.

1. Dodecanoyl-[acyl-carrier protein]:malonyl-CoA C-acyltransferase(decarboxylating, oxoacyl- and enoyl-reducing), EC 2.3.1.85, 2.3.1.86
   H+ + NADH + (2E)-Dodecenoyl-[acp] -> NAD + Dodecanoyl-ACP  (cytosol)
   Genes: contig_1_38760_37165 or contig_2_708252_709670 or contig_2_866264_867715 or contig_3_343705_345117 or contig_4_751444_749849 or contig_4_18265_17351

2. dodecanoyl-[acyl-carrier-protein]:malonyl-[acyl-carrier-protein] C-acyltransferase (decarboxylating), EC 2.3.1.85, 2.3.1.86
   H+ + Dodecanoyl-ACP + Malonyl-acyl-carrierprotein- -> CO2 + 3-oxotetradecanoyl-acp + ACP  (cytosol)
   Genes: contig_1_38760_37165 or contig_2_708252_709670 or contig_2_866264_867715 or contig_3_343705_345117 or contig_4_751444_749849 or contig_4_15291_14071 or contig_4_19267_18299

3. (3R)-3-Hydroxytetradecanoyl-[acyl-carrier-protein]:NADP+ oxidoreductase, EC 2.3.1.85, 2.3.1.86
   NADP + HMA <-> H+ + NADPH + 3-oxotetradecanoyl-acp  (cytosol)
   Genes: contig_1_38760_37165 or contig_2_708252_709670 or contig_2_866264_867715 or contig_3_343705_345117 or contig_4_751444_749849 or contig_4_16378_15635

4. (3R)-3-Hydroxybutanoyl-[acyl-carrier-protein] hydro-lyase, EC 4.2.1.59, 4.2.1.58, 4.2.1.60, 4.2.1.61
   (R)-3-Hydroxybutanoyl-[acyl-carrier protein] -> H2O + But-2-enoyl-[acyl-carrier protein]  (cytosol)
   Genes: contig_4_1415080_1414658

5. Butyryl-[acyl-carrier protein]:malonyl-CoA C-acyltransferase(decarboxylating, oxoacyl- and enoyl-reducing), EC 2.3.1.85, 2.3.1.86
   H+ + NADH + But-2-enoyl-[acyl-carrier protein] -> NAD + Butyryl-ACP  (cytosol)
   Genes: contig_1_38760_37165 or contig_2_708252_709670 or contig_2_866264_867715 or contig_3_343705_345117 or contig_4_751444_749849 or contig_4_18265_17351

6. butyryl-[acyl-carrier protein]:malonyl-[acyl-carrier-protein] C-acyltransferase (decarboxylating), EC 2.3.1.85, 2.3.1.86
   H+ + Butyryl-ACP + Malonyl-acyl-carrierprotein- -> CO2 + 3-Oxohexanoyl-[acp] + ACP  (cytosol)
   Genes: contig_1_38760_37165 or contig_2_708252_709670 or contig_2_866264_867715 or contig_3_343705_345117 or contig_4_751444_749849 or contig_4_15291_14071 or contig_4_19267_18299

7. (3R)-3-Hydroxyhexanoyl-[acyl-carrier-protein]:NADP+ oxidoreductase, EC 2.3.1.85, 2.3.1.86
   NADP + D-3-Hydroxyhexanoyl-[acp] <-> H+ + NADPH + 3-Oxohexanoyl-[acp]  (cytosol)
   Genes: contig_1_38760_37165 or contig_2_708252_709670 or contig_2_866264_867715 or contig_3_343705_345117 or contig_4_751444_749849 or contig_4_16378_15635

8. 3-hydroxyacyl-[acyl-carrier-protein] dehydratase (n-C4:0), EC 4.2.1.59, 4.2.1.58, 4.2.1.60, 4.2.1.61
   (R)-3-Hydroxyacyl-[acyl-carrier protein] <-> H2O + But-2-enoyl-[acyl-carrier protein]  (cytosol)
   Genes: contig_4_1415080_1414658

9. (3R)-3-Hydroxybutanoyl-[acyl-carrier-protein] hydro-lyase, EC 2.3.1.85, 2.3.1.86
   D-3-Hydroxyhexanoyl-[acp] <-> H2O + (2E)-Hexenoyl-[acp]  (cytosol)
   Genes: contig_1_38760_37165 or contig_2_708252_709670 or contig_2_866264_867715 or contig_3_343705_345117 or contig_4_751444_749849 or contig_4_1415080_1414658

10. Hexanoyl-[acyl-carrier protein]:malonyl-CoA C-acyltransferase(decarboxylating, oxoacyl- and enoyl-reducing), EC 2.3.1.85, 2.3.1.86
   H+ + NADH + (2E)-Hexenoyl-[acp] -> NAD + Hexanoyl-ACP  (cytosol)
   Genes: contig_1_38760_37165 or contig_2_708252_709670 or contig_2_866264_867715 or contig_3_343705_345117 or contig_4_751444_749849 or contig_4_18265_17351

11. hexanoyl-[acyl-carrier protein]:malonyl-[acyl-carrier-protein] C-acyltransferase (decarboxylating), EC 2.3.1.85, 2.3.1.86
   H+ + Hexanoyl-ACP + Malonyl-acyl-carrierprotein- -> CO2 + 3-oxooctanoyl-acp + ACP  (cytosol)
   Genes: contig_1_38760_37165 or contig_2_708252_709670 or contig_2_866264_867715 or contig_3_343705_345117 or contig_4_751444_749849 or contig_4_15291_14071 or contig_4_19267_18299

12. (3R)-3-Hydroxyoctanoyl-[acyl-carrier-protein]:NADP+ oxidoreductase, EC 2.3.1.85, 2.3.1.86
   NADP + (R)-3-Hydroxyoctanoyl-[acyl-carrier protein] <-> H+ + NADPH + 3-oxooctanoyl-acp  (cytosol)
   Genes: contig_1_38760_37165 or contig_2_708252_709670 or contig_2_866264_867715 or contig_3_343705_345117 or contig_4_751444_749849 or contig_4_16378_15635

13. (3R)-3-Hydroxypalmitoyl-[acyl-carrier-protein] hydro-lyase, EC 2.3.1.85, 2.3.1.86
   R-3-hydroxypalmitoyl-acyl-carrierprotein- <-> H2O + (2E)-Hexadecenoyl-[acp]  (cytosol)
   Genes: contig_1_38760_37165 or contig_2_708252_709670 or contig_2_866264_867715 or contig_3_343705_345117 or contig_4_751444_749849 or contig_4_1415080_1414658

14. Hexadecanoyl-[acyl-carrier protein]:malonyl-CoA C-acyltransferase(decarboxylating, oxoacyl- and enoyl-reducing), EC 2.3.1.85, 2.3.1.86
   H+ + NADH + (2E)-Hexadecenoyl-[acp] -> NAD + hexadecanoyl-acp  (cytosol)
   Genes: contig_1_38760_37165 or contig_2_708252_709670 or contig_2_866264_867715 or contig_3_343705_345117 or contig_4_751444_749849 or contig_4_18265_17351

15. trans hexadecenoyl-[acp] reductase, EC 1.3.1.9
   H+ + NADH + (2E)-Hexadecenoyl-[acp] -> NAD + Palmitoyl-ACP  (cytosol)
   Genes: contig_4_18265_17351

16. 3-oxoacyl-[acyl-carrier-protein] synthase (n-C18:0), EC 2.3.1.179, 2.3.1.41
   H+ + Malonyl-acyl-carrierprotein- + Palmitoyl-ACP -> CO2 + ACP + 3-Oxooctadecanoyl-[acyl-carrier protein]  (cytosol)
   Genes: contig_4_15291_14071

17. 3-oxoacyl-[acyl-carrier-protein] reductase (n-C18:0), EC 1.1.1.100
   H+ + NADPH + 3-Oxooctadecanoyl-[acyl-carrier protein] <-> NADP + R-3-Hydroxyoctadecanoyl-acyl-carrierprotein-  (cytosol)
   Genes: contig_4_16378_15635

18. 3-hydroxyacyl-[acyl-carrier-protein] dehydratase (n-C18:0), EC 4.2.1.59, 4.2.1.58, 4.2.1.60, 4.2.1.61
   R-3-Hydroxyoctadecanoyl-acyl-carrierprotein- -> H2O + trans-octadec-2-enoyl-[acyl-carrier protein]  (cytosol)
   Genes: contig_4_1415080_1414658

19. (3R)-3-Hydroxybutanoyl-[acyl-carrier-protein] hydro-lyase, EC 2.3.1.85, 2.3.1.86
   (R)-3-Hydroxyoctanoyl-[acyl-carrier protein] -> H2O + (2E)-Octenoyl-[acp]  (cytosol)
   Genes: contig_1_38760_37165 or contig_2_708252_709670 or contig_2_866264_867715 or contig_3_343705_345117 or contig_4_751444_749849 or contig_4_1415080_1414658

20. Octanoyl-[acyl-carrier protein]:malonyl-CoA C-acyltransferase(decarboxylating, oxoacyl- and enoyl-reducing), EC 2.3.1.85, 2.3.1.86
   H+ + NADH + (2E)-Octenoyl-[acp] -> NAD + Octanoyl-ACP  (cytosol)
   Genes: contig_1_38760_37165 or contig_2_708252_709670 or contig_2_866264_867715 or contig_3_343705_345117 or contig_4_751444_749849 or contig_4_18265_17351

21. Octanoyl-[acyl-carrier protein]:malonyl-[acyl-carrier-protein] C-acyltransferase (decarboxylating), EC 2.3.1.85, 2.3.1.86
   H+ + Octanoyl-ACP + Malonyl-acyl-carrierprotein- -> CO2 + 3-oxodecanoyl-acp + ACP  (cytosol)
   Genes: contig_1_38760_37165 or contig_2_708252_709670 or contig_2_866264_867715 or contig_3_343705_345117 or contig_4_751444_749849 or contig_4_15291_14071 or contig_4_19267_18299

22. (3R)-3-Hydroxydecanoyl-[acyl-carrier-protein]:NADP+ oxidoreductase, EC 2.3.1.85, 2.3.1.86
   H+ + NADPH + 3-oxodecanoyl-acp -> NADP + (R)-3-Hydroxydecanoyl-[acyl-carrier protein]  (cytosol)
   Genes: contig_1_38760_37165 or contig_2_708252_709670 or contig_2_866264_867715 or contig_3_343705_345117 or contig_4_751444_749849 or contig_4_16378_15635

23. (3R)-3-Hydroxybutanoyl-[acyl-carrier-protein] hydro-lyase, EC 2.3.1.85, 2.3.1.86
   (R)-3-Hydroxydecanoyl-[acyl-carrier protein] <-> H2O + (2E)-Decenoyl-[acp]  (cytosol)
   Genes: contig_1_38760_37165 or contig_2_708252_709670 or contig_2_866264_867715 or contig_3_343705_345117 or contig_4_751444_749849 or contig_4_1415080_1414658

24. Decanoyl-[acyl-carrier protein]:malonyl-CoA C-acyltransferase(decarboxylating, oxoacyl- and enoyl-reducing), EC 2.3.1.85, 2.3.1.86
   H+ + NADH + (2E)-Decenoyl-[acp] -> NAD + Decanoyl-ACP  (cytosol)
   Genes: contig_1_38760_37165 or contig_2_708252_709670 or contig_2_866264_867715 or contig_3_343705_345117 or contig_4_751444_749849 or contig_4_18265_17351

25. Decanoyl-[acyl-carrier protein]:malonyl-[acyl-carrier-protein] C-acyltransferase (decarboxylating), EC 2.3.1.85, 2.3.1.86
   H+ + Decanoyl-ACP + Malonyl-acyl-carrierprotein- -> CO2 + 3-oxododecanoyl-acp + ACP  (cytosol)
   Genes: contig_1_38760_37165 or contig_2_708252_709670 or contig_2_866264_867715 or contig_3_343705_345117 or contig_4_751444_749849 or contig_4_15291_14071 or contig_4_19267_18299

26. (3R)-3-Hydroxydodecanoyl-[acyl-carrier-protein]:NADP+ oxidoreductase, EC 2.3.1.85, 2.3.1.86
   NADP + D-3-Hydroxydodecanoyl-[acp] <-> H+ + NADPH + 3-oxododecanoyl-acp  (cytosol)
   Genes: contig_1_38760_37165 or contig_2_708252_709670 or contig_2_866264_867715 or contig_3_343705_345117 or contig_4_751444_749849 or contig_4_16378_15635

27. (3R)-3-Hydroxypalmitoyl-[acyl-carrier-protein] hydro-lyase, EC 2.3.1.85, 2.3.1.86
   HMA <-> H2O + (2E)-Tetradecenoyl-[acp]  (cytosol)
   Genes: contig_1_38760_37165 or contig_2_708252_709670 or contig_2_866264_867715 or contig_3_343705_345117 or contig_4_751444_749849 or contig_4_1415080_1414658

28. Tetradecanoyl-[acyl-carrier protein]:malonyl-CoA C-acyltransferase(decarboxylating, oxoacyl- and enoyl-reducing), EC 2.3.1.85, 2.3.1.86
   H+ + NADH + (2E)-Tetradecenoyl-[acp] -> NAD + Myristoyl-ACP  (cytosol)
   Genes: contig_1_38760_37165 or contig_2_708252_709670 or contig_2_866264_867715 or contig_3_343705_345117 or contig_4_751444_749849 or contig_4_18265_17351

29. Tetradecanoyl-[acyl-carrier protein]:malonyl-[acyl-carrier-protein] C-acyltransferase (decarboxylating), EC 2.3.1.85, 2.3.1.86
   H+ + Myristoyl-ACP + Malonyl-acyl-carrierprotein- -> CO2 + 3-oxohexadecanoyl-acp + ACP  (cytosol)
   Genes: contig_1_38760_37165 or contig_2_708252_709670 or contig_2_866264_867715 or contig_3_343705_345117 or contig_4_751444_749849 or contig_4_15291_14071 or contig_4_19267_18299

30. (3R)-3-Hydroxypalmitoyl-[acyl-carrier-protein]:NADP+ oxidoreductase, EC 2.3.1.85, 2.3.1.86
   NADP + R-3-hydroxypalmitoyl-acyl-carrierprotein- <-> H+ + NADPH + 3-oxohexadecanoyl-acp  (cytosol)
   Genes: contig_1_38760_37165 or contig_2_708252_709670 or contig_2_866264_867715 or contig_3_343705_345117 or contig_4_751444_749849 or contig_4_16378_15635

31. (3R)-3-Hydroxybutanoyl-[acyl-carrier protein]:NADP+ oxidoreductase, EC 2.3.1.85, 2.3.1.86
   NADP + (R)-3-Hydroxybutanoyl-[acyl-carrier protein] <-> H+ + NADPH + Acetoacetyl-ACP  (cytosol)
   Genes: contig_1_38760_37165 or contig_2_708252_709670 or contig_2_866264_867715 or contig_3_343705_345117 or contig_4_751444_749849 or contig_4_16378_15635

32. acyl-[acyl-carrier-protein]:NAD+ oxidoreductase, EC 1.3.1.9
   H+ + NADH + trans-2,3-Dehydroacyl-[acyl-carrier protein] -> NAD + Acyl-[acyl-carrier protein]  (cytosol)
   Genes: contig_4_18265_17351

33. (3R)-3-Hydroxypalmitoyl-[acyl-carrier protein] hydro-lyase, EC 4.2.1.59, 4.2.1.58, 4.2.1.60, 4.2.1.61
   R-3-hydroxypalmitoyl-acyl-carrierprotein- <-> H2O + 2-Hexadecenoyl-[acyl-carrier protein]  (cytosol)
   Genes: contig_4_1415080_1414658

34. rxn07579, EC 1.3.1.9
   H+ + NADH + (2E)-Octadecenoyl-[acp] -> NAD + Stearoyl-[acyl-carrier protein]  (cytosol)
   Genes: contig_4_18265_17351

35. 3-oxoacyl-[acyl-carrier-protein] synthase (n-C12:1), EC 2.3.1.179, 2.3.1.41
   H+ + Malonyl-acyl-carrierprotein- + cis-dec-3-enoyl-[acyl-carrier protein] -> CO2 + ACP + 3-oxo-cis-dodec-5-enoyl-[acyl-carrier protein]  (cytosol)
   Genes: contig_4_15291_14071

36. 3-oxoacyl-[acyl-carrier-protein] reductase (n-C12:1), EC 1.1.1.100
   H+ + NADPH + 3-oxo-cis-dodec-5-enoyl-[acyl-carrier protein] <-> NADP + (R)-3-hydroxy-cis-dodec-5-enoyl-[acyl-carrier protein]  (cytosol)
   Genes: contig_4_16378_15635

37. 3-hydroxyacyl-[acyl-carrier-protein] dehydratase (n-C12:1), EC 4.2.1.59, 4.2.1.58, 4.2.1.60, 4.2.1.61
   (R)-3-hydroxy-cis-dodec-5-enoyl-[acyl-carrier protein] -> H2O + trans-3-cis-5-dodecenoyl-[acyl-carrier protein]  (cytosol)
   Genes: contig_4_1415080_1414658

38. enoyl-[acyl-carrier-protein] reductase (NADH) (n-C12:1), EC 1.3.1.9
   H+ + NADH + trans-3-cis-5-dodecenoyl-[acyl-carrier protein] <-> NAD + cis-dodec-5-enoyl-[acyl-carrier protein]  (cytosol)
   Genes: contig_4_18265_17351

39. 3-oxoacyl-[acyl-carrier-protein] synthase (n-C14:1), EC 2.3.1.179, 2.3.1.41
   H+ + Malonyl-acyl-carrierprotein- + cis-dodec-5-enoyl-[acyl-carrier protein] -> CO2 + ACP + 3-oxo-cis-myristol-7-eoyl-[acyl-carrier protein]  (cytosol)
   Genes: contig_4_15291_14071

40. 3-oxoacyl-[acyl-carrier-protein] reductase (n-C14:1), EC 1.1.1.100
   H+ + NADPH + 3-oxo-cis-myristol-7-eoyl-[acyl-carrier protein] <-> NADP + (R)-3-hydroxy-cis-myristol-7-eoyl-[acyl-carrier protein]  (cytosol)
   Genes: contig_4_16378_15635

41. 3-hydroxyacyl-[acyl-carrier-protein] dehydratase (n-C14:1), EC 4.2.1.59, 4.2.1.58, 4.2.1.60, 4.2.1.61
   (R)-3-hydroxy-cis-myristol-7-eoyl-[acyl-carrier protein] -> H2O + trans-3-cis-7-myristoleoyl-[acyl-carrier protein]  (cytosol)
   Genes: contig_4_1415080_1414658

42. enoyl-[acyl-carrier-protein] reductase (NADH) (n-C14:1), EC 1.3.1.9
   H+ + NADH + trans-3-cis-7-myristoleoyl-[acyl-carrier protein] <-> NAD + Tetradecenoyl-ACP  (cytosol)
   Genes: contig_4_18265_17351

43. 3-oxoacyl-[acyl-carrier-protein] synthase (n-C16:1), EC 2.3.1.179, 2.3.1.41
   H+ + Malonyl-acyl-carrierprotein- + Tetradecenoyl-ACP -> CO2 + ACP + 3-oxo-cis-palm-9-eoyl-[acyl-carrier protein]  (cytosol)
   Genes: contig_4_15291_14071

44. 3-oxoacyl-[acyl-carrier-protein] reductase (n-C16:1), EC 1.1.1.100
   H+ + NADPH + 3-oxo-cis-palm-9-eoyl-[acyl-carrier protein] <-> NADP + (R)-3-hydroxy-cis-palm-9-eoyl-[acyl-carrier protein]  (cytosol)
   Genes: contig_4_16378_15635

45. 3-hydroxyacyl-[acyl-carrier-protein] dehydratase (n-C16:1), EC 4.2.1.59, 4.2.1.58, 4.2.1.60, 4.2.1.61
   (R)-3-hydroxy-cis-palm-9-eoyl-[acyl-carrier protein] -> H2O + trans-3-cis-9-palmitoleoyl-[acyl-carrier protein]  (cytosol)
   Genes: contig_4_1415080_1414658

46. enoyl-[acyl-carrier-protein] reductase (NADH) (n-C16:1), EC 1.3.1.9
   H+ + NADH + trans-3-cis-9-palmitoleoyl-[acyl-carrier protein] <-> NAD + Hexadecenoyl-ACP  (cytosol)
   Genes: contig_4_18265_17351

47. 3-oxoacyl-[acyl-carrier-protein] synthase (n-C18:1), EC 2.3.1.179, 2.3.1.41
   H+ + Malonyl-acyl-carrierprotein- + Hexadecenoyl-ACP -> CO2 + ACP + 3-oxo-cis-vacc-11-enoyl-[acyl-carrier protein]  (cytosol)
   Genes: contig_4_15291_14071

48. 3-oxoacyl-[acyl-carrier-protein] reductase (n-C18:1), EC 1.1.1.100
   H+ + NADPH + 3-oxo-cis-vacc-11-enoyl-[acyl-carrier protein] <-> NADP + (R)-3-hydroxy-cis-vacc-11-enoyl-[acyl-carrier protein]  (cytosol)
   Genes: contig_4_16378_15635

49. 3-hydroxyacyl-[acyl-carrier-protein] dehydratase (n-C18:1), EC 4.2.1.59, 4.2.1.58, 4.2.1.60, 4.2.1.61
   (R)-3-hydroxy-cis-vacc-11-enoyl-[acyl-carrier protein] -> H2O + trans-3-cis-11-vacceoyl-[acyl-carrier protein]  (cytosol)
   Genes: contig_4_1415080_1414658

50. enoyl-[acyl-carrier-protein] reductase (NADH) (n-C18:1), EC 1.3.1.9
   H+ + NADH + trans-3-cis-11-vacceoyl-[acyl-carrier protein] <-> NAD + Octadecenoyl-ACP  (cytosol)
   Genes: contig_4_18265_17351

51. b-ketoacyl synthetase (Iso-C14:0), EC 2.3.1.179, 2.3.1.41
   12 H+ + 8 NADPH + 4 Malonyl-acyl-carrierprotein- + Iso-C6:0 ACP -> 4 H2O + 4 CO2 + 8 NADP + 4 ACP + Iso-C14:0 ACP  (cytosol)
   Genes: contig_4_15291_14071

52. b-ketoacyl synthetase (Iso-C15:0), EC 2.3.1.179, 2.3.1.41
   12 H+ + 8 NADPH + 4 Malonyl-acyl-carrierprotein- + Iso-C7:0 ACP -> 4 H2O + 4 CO2 + 8 NADP + 4 ACP + iso-C15:0 ACP  (cytosol)
   Genes: contig_4_15291_14071

53. b-ketoacyl synthetase (C15:0), EC 2.3.1.179, 2.3.1.41
   15 H+ + 10 NADPH + 5 Malonyl-acyl-carrierprotein- + Fatty Acid (n-C5:0 ACP) -> 5 H2O + 5 CO2 + 10 NADP + 5 ACP + pentadecanoyl-ACP (n-C15:0ACP)  (cytosol)
   Genes: contig_4_15291_14071

54. b-ketoacyl synthetase (Iso-C16:0), EC 2.3.1.179, 2.3.1.41
   15 H+ + 10 NADPH + 5 Malonyl-acyl-carrierprotein- + Iso-C6:0 ACP -> 5 H2O + 5 CO2 + 10 NADP + 5 ACP + Iso-C16:0 ACP  (cytosol)
   Genes: contig_4_15291_14071

55. b-ketoacyl synthetase (C17:0), EC 2.3.1.179, 2.3.1.41
   18 H+ + 12 NADPH + 6 Malonyl-acyl-carrierprotein- + Fatty Acid (n-C5:0 ACP) -> 6 H2O + 6 CO2 + 12 NADP + 6 ACP + heptadecanoyl-ACP (n-C17:0ACP)  (cytosol)
   Genes: contig_4_15291_14071

56. MALONYL-ACPDECARBOX-RXN, EC 2.3.1.179, 2.3.1.41
   H+ + Malonyl-acyl-carrierprotein- -> CO2 + Acetyl-ACP  (cytosol)
   Genes: contig_4_15291_14071

57. Acyl-[acyl-carrier-protein]:malonyl-[acyl-carrier-protein] C-acyltransferase (decarboxylating), EC 2.3.1.85, 2.3.1.86
   H+ + Malonyl-acyl-carrierprotein- + Acetyl-ACP -> CO2 + Acetoacetyl-ACP + ACP  (cytosol)
   Genes: contig_1_38760_37165 or contig_2_708252_709670 or contig_2_866264_867715 or contig_3_343705_345117 or contig_4_751444_749849 or contig_4_15291_14071 or contig_4_19267_18299

Subsystem: 8-amino-7-oxononanoate biosynthesis I